One subsystem of AGORA2 Escherichia coli 09BKT078844, a genome-scale metabolic model of Escherichia coli 09BKT078844, version 2.01: 1140 reactions (part 5 of 6).

- 3-(n-Morpholino)Propanesulfonic Acid [extracellular space] ⇌ 3-(n-Morpholino)Propanesulfonic Acid [periplasm]. 3-(n-Morpholino)Propanesulfonic Acid diffusion extracellular to periplasm, no gene assigned.
- ATP [cytosol] + H2O [cytosol] + 3-(n-Morpholino)Propanesulfonic Acid [periplasm] → ADP [cytosol] + H+ [cytosol] + 3-(n-Morpholino)Propanesulfonic Acid [cytosol] + phosphate [cytosol]. MOPS transport via ABC system, periplasmatic, no gene assigned.
- Menaquinone 7 [cytosol] → Menaquinone 7 [periplasm]. Menaquinone 7 secretion, periplasmatic, no gene assigned.
- Menaquinone 7 [extracellular space] ⇌ Menaquinone 7 [periplasm]. Menaquinone 7 diffusion extracellular to periplasm, no gene assigned.
- Morphine 3-Glucuronide [extracellular space] ⇌ Morphine 3-Glucuronide [periplasm]. Morphine 3-Glucuronide diffusion extracellular to periplasm, no gene assigned.
- H+ [periplasm] + Morphine 3-Glucuronide [periplasm] → H+ [cytosol] + Morphine 3-Glucuronide [cytosol]. Glucuronate transport in via proton symport Morphine 3-Glucuronide, periplasmatic, no gene assigned.
- Morphine 6-Glucuronide [extracellular space] ⇌ Morphine 6-Glucuronide [periplasm]. Morphine 6-Glucuronide diffusion extracellular to periplasm, no gene assigned.
- H+ [periplasm] + Morphine 6-Glucuronide [periplasm] → H+ [cytosol] + Morphine 6-Glucuronide [cytosol]. Glucuronate transport in via proton symport Morphine 6-Glucuronide, periplasmatic, no gene assigned.
- Morphine [cytosol] → Morphine [periplasm]. beta-glucuronidase reaction product export Morphine, periplasmatic, no gene assigned.
- Morphine [extracellular space] ⇌ Morphine [periplasm]. Morphine diffusion extracellular to periplasm, no gene assigned.
- methanesulfonate [extracellular space] ⇌ methanesulfonate [periplasm]. methanesulfonate diffusion extracellular to periplasm, no gene assigned.
- ATP [cytosol] + H2O [cytosol] + methanesulfonate [periplasm] → ADP [cytosol] + H+ [cytosol] + methanesulfonate [cytosol] + phosphate [cytosol]. methanesulfonate transport via ABC system (periplasm), periplasmatic, no gene assigned.
- 5-Methyltetrahydrofolate [cytosol] → 5-Methyltetrahydrofolate [periplasm]. Transport of Thf, Extracellular , periplasmatic, no gene assigned.
- Metronidazole Beta-D-Glucuronide [extracellular space] ⇌ Metronidazole Beta-D-Glucuronide [periplasm]. Metronidazole Beta-D-Glucuronide diffusion extracellular to periplasm, no gene assigned.
- H+ [periplasm] + Metronidazole Beta-D-Glucuronide [periplasm] → H+ [cytosol] + Metronidazole Beta-D-Glucuronide [cytosol]. Glucuronate transport in via proton symport Metronidazole Beta-D-Glucuronide, periplasmatic, no gene assigned.
- Metronidazole [cytosol] → Metronidazole [periplasm]. beta-glucuronidase reaction product export Metronidazole, periplasmatic, no gene assigned.
- Metronidazole [extracellular space] ⇌ Metronidazole [periplasm]. Metronidazole diffusion extracellular to periplasm, no gene assigned.
- Sodium [extracellular space] ⇌ Sodium [periplasm]. Sodium diffusion extracellular to periplasm, no gene assigned.
- H+ [cytosol] + Nicotinate [cytosol] ⇌ H+ [periplasm] + Nicotinate [periplasm]. Nicotinic acid transport by proton symport reversible, periplasmatic, no gene assigned.
- Nicotinate [extracellular space] ⇌ Nicotinate [periplasm]. Nicotinate diffusion extracellular to periplasm, no gene assigned.
- H+ [periplasm] + Sodium [cytosol] ⇌ H+ [cytosol] + Sodium [periplasm]. Sodium Proton Antiporter (H:Na Is 1:1), periplasmatic, no gene assigned.
- H+ [cytosol] + Nicotinamide [cytosol] ⇌ H+ [periplasm] + Nicotinamide [periplasm]. Nicotinamide transport by proton symport reversible, periplasmatic, no gene assigned.
- Nicotinamide [extracellular space] ⇌ Nicotinamide [periplasm]. Nicotinamide diffusion extracellular to periplasm, no gene assigned.
- Nitrosochloramphenicol [extracellular space] ⇌ Nitrosochloramphenicol [periplasm]. Nitrosochloramphenicol diffusion extracellular to periplasm, no gene assigned.
- Ammonium [periplasm] ⇌ Ammonium [cytosol]. Transport of Ammonium ion, periplasmatic, no gene assigned.
- Ammonium [extracellular space] ⇌ Ammonium [periplasm]. Ammonium diffusion extracellular to periplasm, no gene assigned.
- NMN [extracellular space] ⇌ NMN [periplasm]. NMN diffusion extracellular to periplasm, no gene assigned.
- NMN [periplasm] → NMN [cytosol]. NMN permease, periplasmatic, no gene assigned.
- Nitrite [extracellular space] ⇌ Nitrite [periplasm]. Nitrite diffusion extracellular to periplasm, no gene assigned.
- H+ [periplasm] + Nitrite [periplasm] → H+ [cytosol] + Nitrite [cytosol]. nitrite transport in via proton symport, irreversible, periplasmatic, no gene assigned.
- Nitrite [cytosol] + Nitrate [periplasm] → Nitrite [periplasm] + Nitrate [cytosol]. nitrate transport in via nitrite antiport, periplasmatic, no gene assigned.
- Nitrate [extracellular space] ⇌ Nitrate [periplasm]. Nitrate diffusion extracellular to periplasm, no gene assigned.
- ATP [cytosol] + H2O [cytosol] + Nitrate [periplasm] → ADP [cytosol] + H+ [cytosol] + Nitrate [cytosol] + phosphate [cytosol]. nitrate transport via ABC system, periplasmatic (EC 3.6.3.26), no gene assigned.
- H+ [periplasm] + Nitrate [periplasm] → H+ [cytosol] + Nitrate [cytosol]. nitrate transport in via proton symport, periplasmatic, no gene assigned.
- Nisoldipine (M5) Glucuronide [extracellular space] ⇌ Nisoldipine (M5) Glucuronide [periplasm]. Nisoldipine (M5) Glucuronide diffusion extracellular to periplasm, no gene assigned.
- H+ [periplasm] + Nisoldipine (M5) Glucuronide [periplasm] → H+ [cytosol] + Nisoldipine (M5) Glucuronide [cytosol]. Glucuronate transport in via proton symport Nisoldipine (M5) Glucuronide, periplasmatic, no gene assigned.
- Nisoldipine (M5) [cytosol] → Nisoldipine (M5) [periplasm]. beta-glucuronidase reaction product export Nisoldipine (M5), periplasmatic, no gene assigned.
- Nisoldipine (M5) [extracellular space] ⇌ Nisoldipine (M5) [periplasm]. Nisoldipine (M5) diffusion extracellular to periplasm, no gene assigned.
- Norverapamil Glucuronide [extracellular space] ⇌ Norverapamil Glucuronide [periplasm]. Norverapamil Glucuronide diffusion extracellular to periplasm, no gene assigned.
- H+ [periplasm] + Norverapamil Glucuronide [periplasm] → H+ [cytosol] + Norverapamil Glucuronide [cytosol]. Glucuronate transport in via proton symport Norverapamil Glucuronide, periplasmatic, no gene assigned.
- Norverapamil [extracellular space] ⇌ Norverapamil [periplasm]. Norverapamil diffusion extracellular to periplasm, no gene assigned.
- Nitrazepam, Benzalin, Neozepam [extracellular space] ⇌ Nitrazepam, Benzalin, Neozepam [periplasm]. Nitrazepam, Benzalin, Neozepam diffusion extracellular to periplasm, no gene assigned.
- N-Hydroxylated Phenacetin Glucuronide [extracellular space] ⇌ N-Hydroxylated Phenacetin Glucuronide [periplasm]. N-Hydroxylated Phenacetin Glucuronide diffusion extracellular to periplasm, no gene assigned.
- N-Hydroxylated Phenacetin Glucuronide [periplasm] + H+ [periplasm] → N-Hydroxylated Phenacetin Glucuronide [cytosol] + H+ [cytosol]. Glucuronate transport in via proton symport N-Hydroxylated Phenacetin Glucuronide, periplasmatic, no gene assigned.
- N-Hydroxylated Phenacetin [cytosol] → N-Hydroxylated Phenacetin [periplasm]. beta-glucuronidase reaction product export N-Hydroxylated Phenacetin, periplasmatic, no gene assigned.
- N-Hydroxylated Phenacetin [extracellular space] ⇌ N-Hydroxylated Phenacetin [periplasm]. N-Hydroxylated Phenacetin diffusion extracellular to periplasm, no gene assigned.
- O2 [periplasm] → O2 [cytosol]. O2 transport in via diffusion, periplasmatic, no gene assigned.
- O2 [extracellular space] ⇌ O2 [periplasm]. O2 diffusion extracellular to periplasm, no gene assigned.
- octadecanoate (n-C18:0) [extracellular space] ⇌ octadecanoate (n-C18:0) [periplasm]. octadecanoate (n-C18:0) diffusion extracellular to periplasm, no gene assigned.
- H+ [periplasm] + octadecanoate (n-C18:0) [periplasm] → H+ [cytosol] + octadecanoate (n-C18:0) [cytosol]. Octadecanoate transport via proton symport, periplasmatic, no gene assigned.
- O-Desmethylepigalantamine Glucuronide [extracellular space] ⇌ O-Desmethylepigalantamine Glucuronide [periplasm]. O-Desmethylepigalantamine Glucuronide diffusion extracellular to periplasm, no gene assigned.
- H+ [periplasm] + O-Desmethylepigalantamine Glucuronide [periplasm] → H+ [cytosol] + O-Desmethylepigalantamine Glucuronide [cytosol]. Glucuronate transport in via proton symport O-Desmethylepigalantamine Glucuronide, periplasmatic, no gene assigned.
- O-Desmethylepigalantamine [cytosol] → O-Desmethylepigalantamine [periplasm]. beta-glucuronidase reaction product export O-Desmethylepigalantamine, periplasmatic, no gene assigned.
- O-Desmethylepigalantamine [extracellular space] ⇌ O-Desmethylepigalantamine [periplasm]. O-Desmethylepigalantamine diffusion extracellular to periplasm, no gene assigned.
- O-Desmethylgalantamine Glucuronide [extracellular space] ⇌ O-Desmethylgalantamine Glucuronide [periplasm]. O-Desmethylgalantamine Glucuronide diffusion extracellular to periplasm, no gene assigned.
- H+ [periplasm] + O-Desmethylgalantamine Glucuronide [periplasm] → H+ [cytosol] + O-Desmethylgalantamine Glucuronide [cytosol]. Glucuronate transport in via proton symport O-Desmethylgalantamine Glucuronide, periplasmatic, no gene assigned.
- O-Desmethylgalantamine [cytosol] → O-Desmethylgalantamine [periplasm]. beta-glucuronidase reaction product export O-Desmethylgalantamine, periplasmatic, no gene assigned.
- O-Desmethylgalantamine [extracellular space] ⇌ O-Desmethylgalantamine [periplasm]. O-Desmethylgalantamine diffusion extracellular to periplasm, no gene assigned.
- Etravarine Monohydroxylated Glucuronide (M7) [extracellular space] ⇌ Etravarine Monohydroxylated Glucuronide (M7) [periplasm]. Etravarine Monohydroxylated Glucuronide (M7) diffusion extracellular to periplasm, no gene assigned.
- H+ [periplasm] + Etravarine Monohydroxylated Glucuronide (M7) [periplasm] → H+ [cytosol] + Etravarine Monohydroxylated Glucuronide (M7) [cytosol]. Glucuronate transport in via proton symport Etravarine Monohydroxylated Glucuronide (M7), periplasmatic, no gene assigned.
- Etravarine Monohydroxylated (M1, M2, M3) [cytosol] → Etravarine Monohydroxylated (M1, M2, M3) [periplasm]. beta-glucuronidase reaction product export Etravarine Monohydroxylated (M1  M2  M3), periplasmatic, no gene assigned.
- Etravarine Monohydroxylated (M1, M2, M3) [extracellular space] ⇌ Etravarine Monohydroxylated (M1, M2, M3) [periplasm]. Etravarine Monohydroxylated (M1, M2, M3) diffusion extracellular to periplasm, no gene assigned.
- Phenobarbital O-Glucuronide [extracellular space] ⇌ Phenobarbital O-Glucuronide [periplasm]. Phenobarbital O-Glucuronide diffusion extracellular to periplasm, no gene assigned.
- H+ [periplasm] + Phenobarbital O-Glucuronide [periplasm] → H+ [cytosol] + Phenobarbital O-Glucuronide [cytosol]. Glucuronate transport in via proton symport Phenobarbital O-Glucuronide, periplasmatic, no gene assigned.
- P-Hydroxyphenobarbital [cytosol] → P-Hydroxyphenobarbital [periplasm]. beta-glucuronidase reaction product export P-Hydroxyphenobarbital, periplasmatic, no gene assigned.
- P-Hydroxyphenobarbital [extracellular space] ⇌ P-Hydroxyphenobarbital [periplasm]. P-Hydroxyphenobarbital diffusion extracellular to periplasm, no gene assigned.
- oxalate(2-) [cytosol] → oxalate(2-) [periplasm]. Oxalate secretion by diffusion, periplasmatic, no gene assigned.
- oxalate(2-) [extracellular space] ⇌ oxalate(2-) [periplasm]. oxalate(2-) diffusion extracellular to periplasm, no gene assigned.
- phenylacetate [extracellular space] ⇌ phenylacetate [periplasm]. phenylacetate diffusion extracellular to periplasm, no gene assigned.
- H+ [periplasm] + phenylacetate [periplasm] ⇌ H+ [cytosol] + phenylacetate [cytosol]. phenylacetate transport in via proton symporter, periplasmatic, no gene assigned.
- Lead [extracellular space] ⇌ Lead [periplasm]. Lead diffusion extracellular to periplasm, no gene assigned.
- ATP [cytosol] + H2O [cytosol] + Lead [cytosol] → ADP [cytosol] + H+ [cytosol] + Lead [periplasm] + phosphate [cytosol]. Lead (Pb+2) ABC transporter, periplasmatic, no gene assigned.
- p-Cresol [extracellular space] ⇌ p-Cresol [periplasm]. p-Cresol diffusion extracellular to periplasm, no gene assigned.
- H+ [periplasm] + p-Cresol [periplasm] ⇌ H+ [cytosol] + p-Cresol [cytosol]. p-cresol transport via proton symport, periplasmatic, no gene assigned.
- Protoheme [extracellular space] ⇌ Protoheme [periplasm]. Protoheme diffusion extracellular to periplasm, no gene assigned.
- ATP [cytosol] + H2O [cytosol] + Protoheme [periplasm] → ADP [cytosol] + H+ [cytosol] + Protoheme [cytosol] + phosphate [cytosol]. Heme transport via ABC system, periplasmatic, no gene assigned.
- L-phenylalanine [extracellular space] ⇌ L-phenylalanine [periplasm]. L-phenylalanine diffusion extracellular to periplasm, no gene assigned.
- H+ [periplasm] + L-phenylalanine [periplasm] → H+ [cytosol] + L-phenylalanine [cytosol]. L-phenylalanine transport via proton symport, periplasmatic, no gene assigned.
- L-phenylalanine [periplasm] ⇌ L-phenylalanine [cytosol]. Transport of L-Phenylalanine  via Diffusion, periplasmatic, no gene assigned.
- 3-(3-Hydroxyphenyl)Propionate Glucuronide [extracellular space] ⇌ 3-(3-Hydroxyphenyl)Propionate Glucuronide [periplasm]. 3-(3-Hydroxyphenyl)Propionate Glucuronide diffusion extracellular to periplasm, no gene assigned.
- H+ [periplasm] + 3-(3-Hydroxyphenyl)Propionate Glucuronide [periplasm] → H+ [cytosol] + 3-(3-Hydroxyphenyl)Propionate Glucuronide [cytosol]. Glucuronate transport in via proton symport 3-(3-Hydroxyphenyl)Propionate Glucuronide, periplasmatic, no gene assigned.
- p-hydroxyphenylpropionic acid [cytosol] → p-hydroxyphenylpropionic acid [periplasm]. beta-glucuronidase reaction product export 3-(3-hydroxyphenyl)propionate, periplasmatic, no gene assigned.
- p-hydroxyphenylpropionic acid [extracellular space] ⇌ p-hydroxyphenylpropionic acid [periplasm]. p-hydroxyphenylpropionic acid diffusion extracellular to periplasm, no gene assigned.
- Phenacetin Glucuronide [extracellular space] ⇌ Phenacetin Glucuronide [periplasm]. Phenacetin Glucuronide diffusion extracellular to periplasm, no gene assigned.
- H+ [periplasm] + Phenacetin Glucuronide [periplasm] → H+ [cytosol] + Phenacetin Glucuronide [cytosol]. Glucuronate transport in via proton symport Phenacetin Glucuronide, periplasmatic, no gene assigned.
- Pimelate [extracellular space] ⇌ Pimelate [periplasm]. Pimelate diffusion extracellular to periplasm, no gene assigned.
- Pimelate [periplasm] ⇌ Pimelate [cytosol]. pimelate transport via diffusion, reversible, periplasmatic, no gene assigned.
- ATP [cytosol] + H2O [cytosol] + phosphate [periplasm] → ADP [cytosol] + H+ [cytosol] + 2 phosphate [cytosol]. phosphate transport via ABC system, periplasmatic, no gene assigned.
- H+ [periplasm] + phosphate [periplasm] → H+ [cytosol] + phosphate [cytosol]. PIt6b irreversible, periplasmatic, no gene assigned.
- 3 Sodium [periplasm] + phosphate [periplasm] → 3 Sodium [cytosol] + phosphate [cytosol]. PIt7ir, periplasmatic, no gene assigned.
- phosphate [extracellular space] ⇌ phosphate [periplasm]. hydrogenphosphate diffusion extracellular to periplasm, no gene assigned.
- (R)-Pantothenate [extracellular space] ⇌ (R)-Pantothenate [periplasm]. (R)-Pantothenate diffusion extracellular to periplasm, no gene assigned.
- Sodium [periplasm] + (R)-Pantothenate [periplasm] → Sodium [cytosol] + (R)-Pantothenate [cytosol]. Pantothenate sodium symporter, periplasmatic, no gene assigned.
- H+ [cytosol] + Propionate [cytosol] ⇌ H+ [periplasm] + Propionate [periplasm]. Propionate transport via proton symport reversible, periplasmatic, no gene assigned.
- Propionate [extracellular space] ⇌ Propionate [periplasm]. propionate diffusion extracellular to periplasm, no gene assigned.
- Diphosphate [cytosol] → Diphosphate [periplasm]. Diphosphate exporter, periplasmatic, no gene assigned.
- Diphosphate [extracellular space] ⇌ Diphosphate [periplasm]. Diphosphate diffusion extracellular to periplasm, no gene assigned.
- Phenylpropanoate [extracellular space] ⇌ Phenylpropanoate [periplasm]. Phenylpropanoate diffusion extracellular to periplasm, no gene assigned.
- H+ [periplasm] + Phenylpropanoate [periplasm] ⇌ H+ [cytosol] + Phenylpropanoate [cytosol]. 3-phenylpropionate transport via proton symport, reversible, periplasmatic, no gene assigned.
- Probenecid Acyl Beta-D-Glucuronide [extracellular space] ⇌ Probenecid Acyl Beta-D-Glucuronide [periplasm]. Probenecid Acyl Beta-D-Glucuronide diffusion extracellular to periplasm, no gene assigned.
- H+ [periplasm] + Probenecid Acyl Beta-D-Glucuronide [periplasm] → H+ [cytosol] + Probenecid Acyl Beta-D-Glucuronide [cytosol]. Glucuronate transport in via proton symport Probenecid Acyl Beta-D-Glucuronide, periplasmatic, no gene assigned.
- Probenecid [cytosol] → Probenecid [periplasm]. beta-glucuronidase reaction product export Probenecid, periplasmatic, no gene assigned.
- Probenecid [extracellular space] ⇌ Probenecid [periplasm]. Probenecid diffusion extracellular to periplasm, no gene assigned.
- Prontosil Glucuronide [extracellular space] ⇌ Prontosil Glucuronide [periplasm]. Prontosil Glucuronide diffusion extracellular to periplasm, no gene assigned.
- H+ [periplasm] + Prontosil Glucuronide [periplasm] → H+ [cytosol] + Prontosil Glucuronide [cytosol]. Glucuronate transport in via proton symport Prontosil Glucuronide, periplasmatic, no gene assigned.
- Prontosil [cytosol] → Prontosil [periplasm]. beta-glucuronidase reaction product export Prontosil, periplasmatic, no gene assigned.
- Prontosil [extracellular space] ⇌ Prontosil [periplasm]. Prontosil diffusion extracellular to periplasm, no gene assigned.
- Propranolol Glucuronide [extracellular space] ⇌ Propranolol Glucuronide [periplasm]. Propranolol Glucuronide diffusion extracellular to periplasm, no gene assigned.
- H+ [periplasm] + Propranolol Glucuronide [periplasm] → H+ [cytosol] + Propranolol Glucuronide [cytosol]. Glucuronate transport in via proton symport Propranolol Glucuronide, periplasmatic, no gene assigned.
- Propranolol [cytosol] → Propranolol [periplasm]. beta-glucuronidase reaction product export Propranolol, periplasmatic, no gene assigned.
- Propranolol [extracellular space] ⇌ Propranolol [periplasm]. Propranolol diffusion extracellular to periplasm, no gene assigned.
- L-proline [extracellular space] ⇌ L-proline [periplasm]. L-proline diffusion extracellular to periplasm, no gene assigned.
- L-proline [periplasm] ⇌ L-proline [cytosol]. Transport of Proline via Pat4, periplasmatic, no gene assigned.
- ATP [cytosol] + H2O [cytosol] + L-proline [periplasm] → ADP [cytosol] + H+ [cytosol] + phosphate [cytosol] + L-proline [cytosol]. L-proline transport via ABC system, periplasmatic, no gene assigned.
- H+ [periplasm] + L-proline [periplasm] → H+ [cytosol] + L-proline [cytosol]. L proline transport in via proton symport, periplasmatic, no gene assigned.
- Sodium [periplasm] + L-proline [periplasm] → Sodium [cytosol] + L-proline [cytosol]. Na+/Proline-L Symporter, periplasmatic, no gene assigned.
- Paroxetine Mii Glucuronide [extracellular space] ⇌ Paroxetine Mii Glucuronide [periplasm]. Paroxetine Mii Glucuronide diffusion extracellular to periplasm, no gene assigned.
- H+ [periplasm] + Paroxetine Mii Glucuronide [periplasm] → H+ [cytosol] + Paroxetine Mii Glucuronide [cytosol]. Glucuronate transport in via proton symport Paroxetine Mii Glucuronide, periplasmatic, no gene assigned.
- Paroxetine Mii [cytosol] → Paroxetine Mii [periplasm]. beta-glucuronidase reaction product export Paroxetine Mii, periplasmatic, no gene assigned.
- Paroxetine Mii [extracellular space] ⇌ Paroxetine Mii [periplasm]. Paroxetine Mii diffusion extracellular to periplasm, no gene assigned.
- Paroxetine Mi Glucuronide [extracellular space] ⇌ Paroxetine Mi Glucuronide [periplasm]. Paroxetine Mi Glucuronide diffusion extracellular to periplasm, no gene assigned.
- H+ [periplasm] + Paroxetine Mi Glucuronide [periplasm] → H+ [cytosol] + Paroxetine Mi Glucuronide [cytosol]. Glucuronate transport in via proton symport Paroxetine Mi Glucuronide, periplasmatic, no gene assigned.
- Paroxetine Mi [cytosol] → Paroxetine Mi [periplasm]. beta-glucuronidase reaction product export Paroxetine Mi, periplasmatic, no gene assigned.
- Paroxetine Mi [extracellular space] ⇌ Paroxetine Mi [periplasm]. Paroxetine Mi diffusion extracellular to periplasm, no gene assigned.
- pitavastatin-glucuronide [extracellular space] ⇌ pitavastatin-glucuronide [periplasm]. pitavastatin-glucuronide diffusion extracellular to periplasm, no gene assigned.
- H+ [periplasm] + pitavastatin-glucuronide [periplasm] → H+ [cytosol] + pitavastatin-glucuronide [cytosol]. Glucuronate transport in via proton symport pitavastatin-glucuronide, periplasmatic, no gene assigned.
- pitavastatin [cytosol] → pitavastatin [periplasm]. beta-glucuronidase reaction product export pitavastatin, periplasmatic, no gene assigned.
- pitavastatin [extracellular space] ⇌ pitavastatin [periplasm]. pitavastatin diffusion extracellular to periplasm, no gene assigned.
- pravastatin glucuronide [extracellular space] ⇌ pravastatin glucuronide [periplasm]. pravastatin glucuronide diffusion extracellular to periplasm, no gene assigned.
- H+ [periplasm] + pravastatin glucuronide [periplasm] → H+ [cytosol] + pravastatin glucuronide [cytosol]. Glucuronate transport in via proton symport pravastatin glucuronide, periplasmatic, no gene assigned.
- pravastatin [cytosol] → pravastatin [periplasm]. beta-glucuronidase reaction product export pravastatin, periplasmatic, no gene assigned.
- pravastatin [extracellular space] ⇌ pravastatin [periplasm]. pravastatin diffusion extracellular to periplasm, no gene assigned.
- Pyridoxamine [extracellular space] ⇌ Pyridoxamine [periplasm]. Pyridoxamine diffusion extracellular to periplasm, no gene assigned.
- ATP [cytosol] + H2O [cytosol] + Pyridoxamine [periplasm] → ADP [cytosol] + H+ [cytosol] + phosphate [cytosol] + Pyridoxamine [cytosol]. Pyridoxamine transport via ECF transporter, periplasmatic, no gene assigned.
- Pyridoxine [extracellular space] ⇌ Pyridoxine [periplasm]. Pyridoxine diffusion extracellular to periplasm, no gene assigned.
- ATP [cytosol] + H2O [cytosol] + Pyridoxine [periplasm] → ADP [cytosol] + H+ [cytosol] + phosphate [cytosol] + Pyridoxine [cytosol]. Pyridoxine transport via ECF transporter, periplasmatic, no gene assigned.
- Pyridoxal [extracellular space] ⇌ Pyridoxal [periplasm]. Pyridoxal diffusion extracellular to periplasm, no gene assigned.
- ATP [cytosol] + H2O [cytosol] + Pyridoxal [periplasm] → ADP [cytosol] + H+ [cytosol] + phosphate [cytosol] + Pyridoxal [cytosol]. Pyridoxal transport via ECF transporter, periplasmatic, no gene assigned.
- Lactam N-Glucuronide Of R406 [extracellular space] ⇌ Lactam N-Glucuronide Of R406 [periplasm]. Lactam N-Glucuronide Of R406 diffusion extracellular to periplasm, no gene assigned.
- H+ [periplasm] + Lactam N-Glucuronide Of R406 [periplasm] → H+ [cytosol] + Lactam N-Glucuronide Of R406 [cytosol]. Glucuronate transport in via proton symport Lactam N-Glucuronide Of R406, periplasmatic, no gene assigned.
- R406 [cytosol] → R406 [periplasm]. beta-glucuronidase reaction product export R406, periplasmatic, no gene assigned.
- R406 [extracellular space] ⇌ R406 [periplasm]. R406 diffusion extracellular to periplasm, no gene assigned.
- Glucuronide R529 [extracellular space] ⇌ Glucuronide R529 [periplasm]. Glucuronide R529 diffusion extracellular to periplasm, no gene assigned.
- H+ [periplasm] + Glucuronide R529 [periplasm] → H+ [cytosol] + Glucuronide R529 [cytosol]. Glucuronate transport in via proton symport Glucuronide R529, periplasmatic, no gene assigned.
- R529 [cytosol] → R529 [periplasm]. beta-glucuronidase reaction product export R529, periplasmatic, no gene assigned.
- R529 [extracellular space] ⇌ R529 [periplasm]. R529 diffusion extracellular to periplasm, no gene assigned.
- R788 (Fostamatinib) [extracellular space] ⇌ R788 (Fostamatinib) [periplasm]. R788 (Fostamatinib) diffusion extracellular to periplasm, no gene assigned.
- regorafenib-N-ß-glucuronide [extracellular space] ⇌ regorafenib-N-ß-glucuronide [periplasm]. regorafenib-N-?î?Ö-glucuronide diffusion extracellular to periplasm, no gene assigned.
- H+ [periplasm] + regorafenib-N-ß-glucuronide [periplasm] → H+ [cytosol] + regorafenib-N-ß-glucuronide [cytosol]. Glucuronate transport in via proton symport regorafenib-glucuronide, periplasmatic, no gene assigned.
- Regorafenib [cytosol] → Regorafenib [periplasm]. beta-glucuronidase reaction product export regorafenib, periplasmatic, no gene assigned.
- Regorafenib [extracellular space] ⇌ Regorafenib [periplasm]. Regorafenib diffusion extracellular to periplasm, no gene assigned.
- Repaglinide Acyl-Beta-D-Glucuronide [extracellular space] ⇌ Repaglinide Acyl-Beta-D-Glucuronide [periplasm]. Repaglinide Acyl-Beta-D-Glucuronide diffusion extracellular to periplasm, no gene assigned.
- H+ [periplasm] + Repaglinide Acyl-Beta-D-Glucuronide [periplasm] → H+ [cytosol] + Repaglinide Acyl-Beta-D-Glucuronide [cytosol]. Glucuronate transport in via proton symport Repaglinide Acyl-Beta-D-Glucuronide, periplasmatic, no gene assigned.
- Repaglinide [cytosol] → Repaglinide [periplasm]. beta-glucuronidase reaction product export Repaglinide, periplasmatic, no gene assigned.
- Repaglinide [extracellular space] ⇌ Repaglinide [periplasm]. Repaglinide diffusion extracellular to periplasm, no gene assigned.
- Riboflavin [extracellular space] ⇌ Riboflavin [periplasm]. Riboflavin diffusion extracellular to periplasm, no gene assigned.
- H+ [periplasm] + Riboflavin [periplasm] ⇌ H+ [cytosol] + Riboflavin [cytosol]. riboflavin transport in via proton symport reversible, periplasmatic, no gene assigned.
- D-ribose [extracellular space] ⇌ D-ribose [periplasm]. D-ribose diffusion extracellular to periplasm, no gene assigned.
- ATP [cytosol] + H2O [cytosol] + D-ribose [periplasm] → ADP [cytosol] + H+ [cytosol] + phosphate [cytosol] + D-ribose [cytosol]. D-ribose transport via ABC system, periplasmatic (EC 3.6.3.17), no gene assigned.
- ATP [cytosol] + H2O [cytosol] + D-ribose [cytosol] → ADP [cytosol] + H+ [cytosol] + phosphate [cytosol] + D-ribose [periplasm]. D-ribose transport out via ABC system, periplasmatic, no gene assigned.
- SKF 104557 Carbamyl Glucuronide [extracellular space] ⇌ SKF 104557 Carbamyl Glucuronide [periplasm]. SKF 104557 Carbamyl Glucuronide diffusion extracellular to periplasm, no gene assigned.
- H+ [periplasm] + SKF 104557 Carbamyl Glucuronide [periplasm] → H+ [cytosol] + SKF 104557 Carbamyl Glucuronide [cytosol]. Glucuronate transport in via proton symport SKF 104557 Carbamyl Glucuronide, periplasmatic, no gene assigned.
- SKF 104557 (N-Despropyl Ropinirole) [cytosol] → SKF 104557 (N-Despropyl Ropinirole) [periplasm]. beta-glucuronidase reaction product export SKF 104557  (N-Despropyl Ropinirole), periplasmatic, no gene assigned.
- SKF 104557 (N-Despropyl Ropinirole) [extracellular space] ⇌ SKF 104557 (N-Despropyl Ropinirole) [periplasm]. SKF 104557  (N-Despropyl Ropinirole) diffusion extracellular to periplasm, no gene assigned.
- SKF 96990 Glucuronide [extracellular space] ⇌ SKF 96990 Glucuronide [periplasm]. SKF 96990 Glucuronide diffusion extracellular to periplasm, no gene assigned.
- H+ [periplasm] + SKF 96990 Glucuronide [periplasm] → H+ [cytosol] + SKF 96990 Glucuronide [cytosol]. Glucuronate transport in via proton symport SKF 96990 Glucuronide, periplasmatic, no gene assigned.
- SKF 96990 [cytosol] → SKF 96990 [periplasm]. beta-glucuronidase reaction product export SKF 96990, periplasmatic, no gene assigned.
- SKF 96990 [extracellular space] ⇌ SKF 96990 [periplasm]. SKF 96990 diffusion extracellular to periplasm, no gene assigned.
- SKF 89124 Glucuronide [extracellular space] ⇌ SKF 89124 Glucuronide [periplasm]. SKF 89124 Glucuronide diffusion extracellular to periplasm, no gene assigned.
- H+ [periplasm] + SKF 89124 Glucuronide [periplasm] → H+ [cytosol] + SKF 89124 Glucuronide [cytosol]. Glucuronate transport in via proton symport SKF 89124 Glucuronide, periplasmatic, no gene assigned.
- Hydroxy Ropinirole [cytosol] → Hydroxy Ropinirole [periplasm]. beta-glucuronidase reaction product export Hydroxy Ropinirole, periplasmatic, no gene assigned.
- Hydroxy Ropinirole [extracellular space] ⇌ Hydroxy Ropinirole [periplasm]. Hydroxy Ropinirole diffusion extracellular to periplasm, no gene assigned.
- rosuvastatin-glucuronide [extracellular space] ⇌ rosuvastatin-glucuronide [periplasm]. rosuvastatin-glucuronide diffusion extracellular to periplasm, no gene assigned.
- H+ [periplasm] + rosuvastatin-glucuronide [periplasm] → H+ [cytosol] + rosuvastatin-glucuronide [cytosol]. Glucuronate transport in via proton symport rosuvastatin-glucuronide, periplasmatic, no gene assigned.
- rosuvastatin [cytosol] → rosuvastatin [periplasm]. beta-glucuronidase reaction product export rosuvastatin, periplasmatic, no gene assigned.
- rosuvastatin [extracellular space] ⇌ rosuvastatin [periplasm]. rosuvastatin diffusion extracellular to periplasm, no gene assigned.
- R-6-Hydroxywarfarin Glucuronate [extracellular space] ⇌ R-6-Hydroxywarfarin Glucuronate [periplasm]. R-6-Hydroxywarfarin Glucuronate diffusion extracellular to periplasm, no gene assigned.
- R-6-Hydroxywarfarin Glucuronate [periplasm] + H+ [periplasm] → R-6-Hydroxywarfarin Glucuronate [cytosol] + H+ [cytosol]. Glucuronate transport in via proton symport R-6-Hydroxywarfarin Glucuronate, periplasmatic, no gene assigned.
- R-6-Hydroxywarfarin [cytosol] → R-6-Hydroxywarfarin [periplasm]. beta-glucuronidase reaction product export R-6-Hydroxywarfarin, periplasmatic, no gene assigned.
- R-6-Hydroxywarfarin [extracellular space] ⇌ R-6-Hydroxywarfarin [periplasm]. R-6-Hydroxywarfarin diffusion extracellular to periplasm, no gene assigned.
- R-7-Hydroxy Warfarin Glucuronate [extracellular space] ⇌ R-7-Hydroxy Warfarin Glucuronate [periplasm]. R-7-Hydroxy Warfarin Glucuronate diffusion extracellular to periplasm, no gene assigned.
- R-7-Hydroxy Warfarin Glucuronate [periplasm] + H+ [periplasm] → R-7-Hydroxy Warfarin Glucuronate [cytosol] + H+ [cytosol]. Glucuronate transport in via proton symport R-7-Hydroxy Warfarin Glucuronate, periplasmatic, no gene assigned.
- R-7-Hydroxywarfarin [cytosol] → R-7-Hydroxywarfarin [periplasm]. beta-glucuronidase reaction product export R-7-Hydroxywarfarin, periplasmatic, no gene assigned.
- R-7-Hydroxywarfarin [extracellular space] ⇌ R-7-Hydroxywarfarin [periplasm]. R-7-Hydroxywarfarin diffusion extracellular to periplasm, no gene assigned.
- R-8-Hydroxywarfarin Glucuronate [extracellular space] ⇌ R-8-Hydroxywarfarin Glucuronate [periplasm]. R-8-Hydroxywarfarin Glucuronate diffusion extracellular to periplasm, no gene assigned.
- R-8-Hydroxywarfarin Glucuronate [periplasm] + H+ [periplasm] → R-8-Hydroxywarfarin Glucuronate [cytosol] + H+ [cytosol]. Glucuronate transport in via proton symport R-8-Hydroxywarfarin Glucuronate, periplasmatic, no gene assigned.
- R-8-Hydroxywarfarin [cytosol] → R-8-Hydroxywarfarin [periplasm]. beta-glucuronidase reaction product export R-8-Hydroxywarfarin, periplasmatic, no gene assigned.
- R-8-Hydroxywarfarin [extracellular space] ⇌ R-8-Hydroxywarfarin [periplasm]. R-8-Hydroxywarfarin diffusion extracellular to periplasm, no gene assigned.
- Salicin [extracellular space] ⇌ Salicin [periplasm]. Salicin diffusion extracellular to periplasm, no gene assigned.
- Phosphoenolpyruvate [cytosol] + Salicin [periplasm] → Pyruvate [cytosol] + Salicin 6-phosphate [cytosol]. salicin transport via PEP:Pyr PTS, periplasmatic, no gene assigned.
- D-glucitol [extracellular space] ⇌ D-glucitol [periplasm]. D-glucitol diffusion extracellular to periplasm, no gene assigned.
- Phosphoenolpyruvate [cytosol] + D-glucitol [periplasm] → Pyruvate [cytosol] + D-Sorbitol 6-phosphate [cytosol]. D sorbitol transport via PEPPyr PTS, periplasmatic, no gene assigned.
- Sb-611855 (Intermediate Of M3) [cytosol] → Sb-611855 (Intermediate Of M3) [periplasm]. beta-glucuronidase reaction product export Sb-611855 (Intermediate Of M3), periplasmatic, no gene assigned.
- Sb-611855 (Intermediate Of M3) [extracellular space] ⇌ Sb-611855 (Intermediate Of M3) [periplasm]. Sb-611855 (Intermediate Of M3) diffusion extracellular to periplasm, no gene assigned.
- Sb_Y (Intermediate Of M4) [cytosol] → Sb_Y (Intermediate Of M4) [periplasm]. beta-glucuronidase reaction product export Sb_Y (Intermediate Of M4), periplasmatic, no gene assigned.
- Sb_Y (Intermediate Of M4) [extracellular space] ⇌ Sb_Y (Intermediate Of M4) [periplasm]. Sb_Y (Intermediate Of M4) diffusion extracellular to periplasm, no gene assigned.
- SCH 488128 [extracellular space] ⇌ SCH 488128 [periplasm]. SCH 488128 diffusion extracellular to periplasm, no gene assigned.
- H+ [periplasm] + SCH 488128 [periplasm] → H+ [cytosol] + SCH 488128 [cytosol]. Glucuronate transport in via proton symport SCH 488128, periplasmatic, no gene assigned.
- SCH 57871 Glucuronide [extracellular space] ⇌ SCH 57871 Glucuronide [periplasm]. SCH 57871 Glucuronide diffusion extracellular to periplasm, no gene assigned.

Subsystem: Transport, periplasmatic